Mismatch repair - Nostoc sp. UHCC 0702
KEGG pathway nosu03430
Organism: Nostoc sp. UHCC 0702 (Prokaryotes > Bacteria > Cyanobacteriota > Nostoc)
Derived from the reference map by orthology, which does not show that the pathway is active here.
Only part of this genome's gene assignments is listed here.
Class: Genetic Information Processing > Replication and repair

Genes:
ligA (JYQ62_08170): DNA ligase (NAD+) [K01972; EC 6.5.1.2]
holA (JYQ62_04620): DNA polymerase III subunit delta [K02340; EC 2.7.7.7]
holB (JYQ62_15375): DNA polymerase III subunit delta' [K02341; EC 2.7.7.7]
JYQ62_36220: DNA polymerase III subunit gamma/tau [K02343; EC 2.7.7.7]
mutS (JYQ62_15475): DNA mismatch repair protein MutS [K03555]
mutL (JYQ62_35220): DNA mismatch repair protein MutL [K03572]
JYQ62_03995: exodeoxyribonuclease VII large subunit [K03601; EC 3.1.11.6]
xseB (JYQ62_03990): exodeoxyribonuclease VII small subunit [K03602; EC 3.1.11.6]
